One subsystem of 997_or_mb1_mdr_rdr_dp_mb2_lib_bz_fix (JorgeAEP/JorgeEspejel_MasterThesis), a genome-scale metabolic model of an organism or community that the file does not name: 139 reactions and 117 genes.
The model file names no subsystems; reactions are grouped by the subsystem or pathway that their identifiers have in BiGG, VMH, KEGG or MetaCyc, so a group may be only a fragment of its pathway.

1. 2 Phosphoglycolate transport inout via proton symport
   2-Phosphoglycolate [extracellular space] + H+ [extracellular space] ⇌ 2-Phosphoglycolate [cytosol] + H+ [cytosol]

2. MNXR68734
   4-Hydroxy-benzyl alcohol [extracellular space] ⇌ 4-Hydroxy-benzyl alcohol [cytosol]

3. Trans-4-Hydroxy-L-proline transport (transport mechanism unknown - evidence from biolog data)
   Trans 4 Hydroxy L proline [extracellular space] ⇌ Trans 4 Hydroxy L proline [cytosol]

4. 5 Methylthio D ribose transport inout via proton symport
   5-Methylthio-D-ribose [extracellular space] + H+ [extracellular space] → 5-Methylthio-D-ribose [cytosol] + H+ [cytosol]

5. L arabinitol transport via passive diffusion
   L Arabinitol [extracellular space] ⇌ L Arabinitol [cytosol]

6. N-Acetyl-D-glucosamine transport via PEP:Pyr PTS
   N-Acetyl-D-glucosamine [extracellular space] + Phosphoenolpyruvate [cytosol] → N-Acetyl-D-glucosamine 6-phosphate [cytosol] + Pyruvate [cytosol]
   Genes: HOBPFJ_02670 or HOBPFJ_03494

7. Galactose transport via PTS
   Phosphoenolpyruvate [cytosol] + D-Galactose [extracellular space] ⇌ Pyruvate [cytosol] + D-Galactose 6-phosphate [cytosol]
   Genes: HOBPFJ_03494

8. Adenosine transport in via proton symport
   Adenosine [extracellular space] + H+ [extracellular space] → Adenosine [cytosol] + H+ [cytosol]
   Genes: HOBPFJ_02164

9. L-alanine transport via ABC system
   L-Alanine [extracellular space] + ATP [cytosol] + H2O [cytosol] → ADP [cytosol] + L-Alanine [cytosol] + H+ [cytosol] + Phosphate [cytosol]
   Genes: HOBPFJ_00168 or HOBPFJ_01310 or HOBPFJ_01411 or HOBPFJ_04165 or (HOBPFJ_01732 and HOBPFJ_01735)

10. ARBT6Pt
   Arbutin 6-phosphate [extracellular space] ⇌ Arbutin 6-phosphate [cytosol]

11. Arbutin transport via PEPPyr PTS
   Arbutin [extracellular space] + Phosphoenolpyruvate [cytosol] → Arbutin 6-phosphate [cytosol] + Pyruvate [cytosol]
   Genes: HOBPFJ_03494

12. L-arabinose transport via proton symport
   L-Arabinose [extracellular space] + H+ [extracellular space] → L-Arabinose [cytosol] + H+ [cytosol]
   Genes: HOBPFJ_02479

13. L-ascorbate transport via PEP:Pyr PTS
   L-Ascorbate [extracellular space] + Phosphoenolpyruvate [cytosol] → L-ascorbate-6-phosphate [cytosol] + Pyruvate [cytosol]
   Genes: HOBPFJ_03494

14. Arsenite transport via diffusion (extracellular to cytoplasm)
   Arsenite [cytosol] ⇌ Arsenite [extracellular space]

15. L-aspartate transport via ABC system, EC 3.6.3.21
   L-Aspartate [extracellular space] + ATP [cytosol] + H2O [cytosol] → ADP [cytosol] + L-Aspartate [cytosol] + H+ [cytosol] + Phosphate [cytosol]
   Genes: HOBPFJ_00168 or HOBPFJ_01310 or HOBPFJ_01411 or HOBPFJ_04165 or HOBPFJ_04166 or (HOBPFJ_03572 and HOBPFJ_04165)

16. Beta Alanine transport in via proton symport
   Beta-Alanine [extracellular space] + H+ [extracellular space] → Beta-Alanine [cytosol] + H+ [cytosol]
   Genes: HOBPFJ_00091

17. Butanesulfonate transport via ABC system
   ATP [cytosol] + Butanesulfonate [extracellular space] + H2O [cytosol] → ADP [cytosol] + Butanesulfonate [cytosol] + H+ [cytosol] + Phosphate [cytosol]
   Genes: HOBPFJ_00218

18. Methanethiol diffusion
   Methanethiol [extracellular space] ⇌ Methanethiol [cytosol]

19. MNXR1163
   ATP [cytosol] + Chsterol c [extracellular space] + H2O [cytosol] → ADP [cytosol] + Chsterol c [cytosol] + H+ [cytosol] + Phosphate [cytosol]

20. Citrate transport in via Mn complex
   Citrate [extracellular space] + H+ [extracellular space] + Manganese [extracellular space] → Citrate [cytosol] + H+ [cytosol] + Manganese [cytosol]
   Genes: HOBPFJ_02012

21. Citrate transport in via Ni complex
   Citrate [extracellular space] + H+ [extracellular space] + Nickel [extracellular space] → Citrate [cytosol] + H+ [cytosol] + Nickel [cytosol]
   Genes: HOBPFJ_02012

22. Citrate transport in via Zn complex
   Citrate [extracellular space] + H+ [extracellular space] + Zinc [extracellular space] → Citrate [cytosol] + H+ [cytosol] + Zinc [cytosol]
   Genes: HOBPFJ_02012

23. Cytosine transport in via proton symport
   Cytosine [extracellular space] + H+ [extracellular space] → Cytosine [cytosol] + H+ [cytosol]
   Genes: HOBPFJ_02164 or HOBPFJ_04148 or HOBPFJ_04296

24. L-cysteine transport via ABC system, EC 3.6.3.21
   ATP [cytosol] + L-Cysteine [extracellular space] + H2O [cytosol] → ADP [cytosol] + L-Cysteine [cytosol] + H+ [cytosol] + Phosphate [cytosol]
   Genes: HOBPFJ_00168 or HOBPFJ_01310 or HOBPFJ_01411 or HOBPFJ_04165 or (HOBPFJ_03572 and HOBPFJ_03744 and HOBPFJ_05503)

25. Major Facilitator(MFS) TCDB:2.A.1.14.6
   Chloride [extracellular space] ⇌ Chloride [cytosol]

26. Dipeptide transport via ABC system  ala asp
   Ala L asp L [extracellular space] + ATP [cytosol] + H2O [cytosol] → ADP [cytosol] + Ala L asp L [cytosol] + H+ [cytosol] + Phosphate [cytosol]
   Genes: HOBPFJ_01431 and HOBPFJ_05374

27. Dipeptide transport via ABC system  gly glu
   ATP [cytosol] + Gly glu L [extracellular space] + H2O [cytosol] → ADP [cytosol] + Gly glu L [cytosol] + H+ [cytosol] + Phosphate [cytosol]
   Genes: HOBPFJ_01431 and HOBPFJ_05374

28. Dipeptide transport via ABC system  met ala
   ATP [cytosol] + H2O [cytosol] + Met L ala L C8H16N2O3S [extracellular space] → ADP [cytosol] + H+ [cytosol] + Met L ala L C8H16N2O3S [cytosol] + Phosphate [cytosol]
   Genes: HOBPFJ_01431 and HOBPFJ_05374

29. Dipeptide transport via ABC system  gly asp
   ATP [cytosol] + Gly asp L [extracellular space] + H2O [cytosol] → ADP [cytosol] + Gly asp L [cytosol] + H+ [cytosol] + Phosphate [cytosol]
   Genes: HOBPFJ_01431 and HOBPFJ_05374

30. Dipeptide transport via ABC system  gly pro L
   ATP [cytosol] + Gly pro L C7H12N2O3 [extracellular space] + H2O [cytosol] → ADP [cytosol] + Gly pro L C7H12N2O3 [cytosol] + H+ [cytosol] + Phosphate [cytosol]
   Genes: HOBPFJ_01431 and HOBPFJ_05374

31. Dipeptide transport via ABC system  cgly
   ATP [cytosol] + Cys Gly [extracellular space] + H2O [cytosol] → ADP [cytosol] + Cys Gly [cytosol] + H+ [cytosol] + Phosphate [cytosol]
   Genes: HOBPFJ_01431 and HOBPFJ_05374

32. Dipeptide transport via ABC system  ala glu
   Ala L glu L [extracellular space] + ATP [cytosol] + H2O [cytosol] → ADP [cytosol] + Ala L glu L [cytosol] + H+ [cytosol] + Phosphate [cytosol]
   Genes: HOBPFJ_01431 and HOBPFJ_05374

33. Dipeptide transport via ABC system  gly asn
   ATP [cytosol] + Gly asn L [extracellular space] + H2O [cytosol] → ADP [cytosol] + Gly asn L [cytosol] + H+ [cytosol] + Phosphate [cytosol]
   Genes: HOBPFJ_01431 and HOBPFJ_05374

34. 5-Deoxy-D-ribose transport by diffusion
   5'-deoxyribose [cytosol] → 5'-deoxyribose [extracellular space]

35. S-methyl-5-thio-D-ribose 1-phosphate transport via diffusion
   5-Methylthio-5-deoxy-D-ribulose 1-phosphate [cytosol] → 5-Methylthio-5-deoxy-D-ribulose 1-phosphate [extracellular space]

36. 1-deoxy-d-xyluose transport
   1-deoxy-D-xylulose [extracellular space] ⇌ 1-deoxy-D-xylulose [periplasm]

37. Ethanesulfonate transport via ABC system
   ATP [cytosol] + Ethanesulfonate [extracellular space] + H2O [cytosol] → ADP [cytosol] + Ethanesulfonate [cytosol] + H+ [cytosol] + Phosphate [cytosol]
   Genes: HOBPFJ_00218

38. Iron (II) transport via ABC system
   ATP [cytosol] + Fe2+ [extracellular space] + H2O [cytosol] → ADP [cytosol] + Fe2+ [cytosol] + H+ [cytosol] + Phosphate [cytosol]
   Genes: HOBPFJ_02724 or HOBPFJ_04824 or HOBPFJ_04849

39. Iron (III) transport via ABC system, EC 3.6.3.30
   ATP [cytosol] + Iron (Fe3+) [extracellular space] + H2O [cytosol] → ADP [cytosol] + Iron (Fe3+) [cytosol] + H+ [cytosol] + Phosphate [cytosol]
   Genes: HOBPFJ_01505

40. Ferric iron uptake, plasma membrane
   Iron (Fe3+) [extracellular space] ⇌ Iron (Fe3+) [cytosol]
   Genes: HOBPFJ_00825 or (HOBPFJ_00827 and HOBPFJ_03583)

41. D-fructose transport via PEP:Pyr PTS
   D-Fructose [extracellular space] + Phosphoenolpyruvate [cytosol] → D-Fructose 1-phosphate [cytosol] + Pyruvate [cytosol]
   Genes: HOBPFJ_04678 or (HOBPFJ_03494 and HOBPFJ_04678)

42. D-fructose transport in via proton symport (periplasm)
   D-Fructose [periplasm] + H+ [periplasm] → D-Fructose [cytosol] + H+ [cytosol]
   Genes: HOBPFJ_02479

43. D-Galactarate transport (transport mechanism unknown - evidence from biolog data)
   D-Galactarate [extracellular space] ⇌ D-Galactarate [cytosol]

44. Galactitol transport via PEP:Pyr PTS
   Galactitol [extracellular space] + Phosphoenolpyruvate [cytosol] → Galactitol 1-phosphate [cytosol] + Pyruvate [cytosol]
   Genes: HOBPFJ_03494

45. D-galacturonate transport via proton symport, reversible
   D-Galacturonate [extracellular space] + H+ [extracellular space] → D-Galacturonate [cytosol] + H+ [cytosol]
   Genes: HOBPFJ_01169 or HOBPFJ_01275

46. D-galactose transport via ABC system, EC 3.6.3.17
   ATP [cytosol] + D-Galactose [extracellular space] + H2O [cytosol] → ADP [cytosol] + D-Galactose [cytosol] + H+ [cytosol] + Phosphate [cytosol]
   Genes: HOBPFJ_01590

47. D galactose transport in via proton symport
   D-Galactose [extracellular space] + H+ [extracellular space] → D-Galactose [cytosol] + H+ [cytosol]
   Genes: HOBPFJ_02479

48. D-glucosamine transport via PEP:Pyr PTS
   D-Glucosamine [extracellular space] + Phosphoenolpyruvate [cytosol] → D-Glucosamine 6-phosphate [cytosol] + Pyruvate [cytosol]
   Genes: HOBPFJ_02670 or HOBPFJ_03494

49. D-glucuronate transport via proton symport, reversible
   D-Glucuronate [extracellular space] + H+ [extracellular space] → D-Glucuronate [cytosol] + H+ [cytosol]
   Genes: HOBPFJ_01169 or HOBPFJ_01275

50. D-glucose transport via ABC system, EC 3.6.3.17
   ATP [cytosol] + D-Glucose [extracellular space] + H2O [cytosol] → ADP [cytosol] + D-Glucose [cytosol] + H+ [cytosol] + Phosphate [cytosol]
   Genes: (HOBPFJ_00531 and HOBPFJ_00533) or (HOBPFJ_00569 and HOBPFJ_00751)

51. D-glucose transport via PEP:Pyr PTS
   D-Glucose [extracellular space] + Phosphoenolpyruvate [cytosol] → D-Glucose 6-phosphate [cytosol] + Pyruvate [cytosol]
   Genes: HOBPFJ_03494

52. L-glutamine transport via ABC system, EC 3.6.3.21
   ATP [cytosol] + L-Glutamine [extracellular space] + H2O [cytosol] → ADP [cytosol] + L-Glutamine [cytosol] + H+ [cytosol] + Phosphate [cytosol]
   Genes: HOBPFJ_00168 or HOBPFJ_01310 or HOBPFJ_01411 or HOBPFJ_03127 or HOBPFJ_03569 or HOBPFJ_04165 or (HOBPFJ_00168 and HOBPFJ_01413) or (HOBPFJ_04165 and HOBPFJ_04166)

53. L-glutamate transport via ABC system, EC 3.6.3.21
   ATP [cytosol] + L-Glutamate [extracellular space] + H2O [cytosol] → ADP [cytosol] + L-Glutamate [cytosol] + H+ [cytosol] + Phosphate [cytosol]
   Genes: HOBPFJ_00168 or HOBPFJ_01310 or HOBPFJ_01411 or HOBPFJ_04165 or HOBPFJ_04166 or (HOBPFJ_00168 and HOBPFJ_03744) or (HOBPFJ_03572 and HOBPFJ_04165)

54. Na+/glutamate symport
   L-Glutamate [extracellular space] + Sodium [extracellular space] → L-Glutamate [cytosol] + Sodium [cytosol]
   Genes: HOBPFJ_03474

55. Glycine betaine transport via ABC system
   ATP [cytosol] + Glycine betaine [extracellular space] + H2O [cytosol] → ADP [cytosol] + Glycine betaine [cytosol] + H+ [cytosol] + Phosphate [cytosol]
   Genes: HOBPFJ_05254 or (HOBPFJ_04150 and HOBPFJ_04151) or (HOBPFJ_01029 and HOBPFJ_04150 and HOBPFJ_04151)

56. Sn-Glycerol 3-phosphate transport via ABC system, EC 3.6.3.20
   ATP [cytosol] + Glycerol 3-phosphate [extracellular space] + H2O [cytosol] → ADP [cytosol] + Glycerol 3-phosphate [cytosol] + H+ [cytosol] + Phosphate [cytosol]
   Genes: HOBPFJ_00750 or HOBPFJ_00751

57. Glycine transport via ABC system
   ATP [cytosol] + Glycine [periplasm] + H2O [cytosol] → ADP [cytosol] + Glycine [cytosol] + H+ [cytosol] + Phosphate [cytosol]
   Genes: HOBPFJ_01734 or (HOBPFJ_04788 and HOBPFJ_04789 and HOBPFJ_04790 and HOBPFJ_04791)

58. Glutathione transport
   ATP [cytosol] + Reduced glutathione [extracellular space] + H2O [cytosol] → ADP [cytosol] + Reduced glutathione [cytosol] + H+ [cytosol] + Phosphate [cytosol]
   Genes: HOBPFJ_02265 or (HOBPFJ_02265 and HOBPFJ_02266) or (HOBPFJ_03572 and HOBPFJ_03744)

59. H2s transport (diffusion)
   Hydrogen sulfide [cytosol] ⇌ Hydrogen sulfide [extracellular space]
   Genes: none (spontaneous)

60. Heme transport via ABC system, EC 3.6.3.41
   ATP [cytosol] + H2O [cytosol] + Protoheme [extracellular space] → ADP [cytosol] + H+ [cytosol] + Protoheme [cytosol] + Phosphate [cytosol]
   Genes: HOBPFJ_05522

61. Hexanesulfonate transport via ABC system
   ATP [cytosol] + H2O [cytosol] + Hexanesulfonate [extracellular space] → ADP [cytosol] + H+ [cytosol] + Hexanesulfonate [cytosol] + Phosphate [cytosol]
   Genes: HOBPFJ_00218

62. Mercury transport
   Mercury charged 2 [extracellular space] ⇌ Mercury charged 2 [cytosol]
   Genes: HOBPFJ_04454

63. THIA Transport
   3-[(3aS,4S,5R,7aS)-5-hydroxy-7a-methyl-1-oxo-octahydro-1H-indene-4-carboxylate [extracellular space] ⇌ 3-[(3aS,4S,5R,7aS)-5-hydroxy-7a-methyl-1-oxo-octahydro-1H-indene-4-carboxylate [cytosol]

64. L-histidine transport via ABC system, EC 3.6.3.21
   ATP [cytosol] + H2O [cytosol] + L-Histidine [extracellular space] → ADP [cytosol] + H+ [cytosol] + L-Histidine [cytosol] + Phosphate [cytosol]
   Genes: HOBPFJ_00168 or HOBPFJ_01310 or HOBPFJ_01411 or HOBPFJ_04165 or HOBPFJ_05088 or HOBPFJ_05090 or HOBPFJ_05091 or HOBPFJ_05092

65. Ydroxyphenylacetate transport in via proton symporter
   4-Hydroxyphenylacetate [extracellular space] + H+ [extracellular space] → 4-Hydroxyphenylacetate [cytosol] + H+ [cytosol]
   Genes: HOBPFJ_00164

66. L-isoleucine transport via ABC system
   ATP [cytosol] + H2O [cytosol] + L-Isoleucine [extracellular space] → ADP [cytosol] + H+ [cytosol] + L-Isoleucine [cytosol] + Phosphate [cytosol]
   Genes: HOBPFJ_00168 or HOBPFJ_01310 or HOBPFJ_01411 or HOBPFJ_04165 or (HOBPFJ_01732 and HOBPFJ_01735)

67. Myo-Inositol transport (transport mechanism unknown - evidence from biolog data)
   Myo-Inositol [extracellular space] ⇌ Myo-Inositol [cytosol]

68. Inositol transport in via ABC transport
   ATP [cytosol] + H2O [cytosol] + Myo-Inositol [extracellular space] → ADP [cytosol] + H+ [cytosol] + Myo-Inositol [cytosol] + Phosphate [cytosol]
   Genes: HOBPFJ_00531

69. Inosine transport in via proton symport
   H+ [extracellular space] + Inosine [extracellular space] → H+ [cytosol] + Inosine [cytosol]
   Genes: HOBPFJ_02164

70. Isethionate transport via ABC system
   ATP [cytosol] + H2O [cytosol] + Isethionate [extracellular space] → ADP [cytosol] + H+ [cytosol] + Isethionate [cytosol] + Phosphate [cytosol]
   Genes: HOBPFJ_00218

71. Potassium transport via uniport (facilitated diffusion)
   Potassium [extracellular space] ⇌ Potassium [cytosol]
   Genes: HOBPFJ_05549

72. Cysteate transport via ABC system
   L-Cysteate [extracellular space] + ATP [cytosol] + H2O [cytosol] → L-Cysteate [cytosol] + ADP [cytosol] + H+ [cytosol] + Phosphate [cytosol]
   Genes: HOBPFJ_00218

73. L-leucine transport via ABC system
   ATP [cytosol] + H2O [cytosol] + L-Leucine [extracellular space] → ADP [cytosol] + H+ [cytosol] + L-Leucine [cytosol] + Phosphate [cytosol]
   Genes: HOBPFJ_00168 or HOBPFJ_01310 or HOBPFJ_01411 or HOBPFJ_04165 or (HOBPFJ_01732 and HOBPFJ_01735)

74. L leucine reversible transport via proton symport
   H+ [extracellular space] + L-Leucine [extracellular space] → H+ [cytosol] + L-Leucine [cytosol]
   Genes: HOBPFJ_01077

75. L lysine transport out via proton antiport reversible
   H+ [extracellular space] + L-Lysine [cytosol] → H+ [cytosol] + L-Lysine [extracellular space]
   Genes: HOBPFJ_00649 or HOBPFJ_00730 or HOBPFJ_02772

76. MALTHPabc
   ATP [cytosol] + H2O [cytosol] + Maltoheptaose [extracellular space] → ADP [cytosol] + H+ [cytosol] + Maltoheptaose [cytosol] + Phosphate [cytosol]
   Genes: HOBPFJ_00531 and HOBPFJ_00533

77. Maltohexaose transport via ABC system
   ATP [cytosol] + H2O [cytosol] + Maltohexaose [extracellular space] → ADP [cytosol] + H+ [cytosol] + Maltohexaose [cytosol] + Phosphate [cytosol]
   Genes: HOBPFJ_00531 and HOBPFJ_00533

78. Maltotriose transport via ABC system, EC 3.6.3
   ATP [cytosol] + H2O [cytosol] + Maltotriose [extracellular space] → ADP [cytosol] + H+ [cytosol] + Maltotriose [cytosol] + Phosphate [cytosol]
   Genes: HOBPFJ_00531 and HOBPFJ_00533

79. Maltose transport via ABC system, EC 3.6.3.19
   ATP [cytosol] + H2O [cytosol] + Maltose [extracellular space] → ADP [cytosol] + H+ [cytosol] + Maltose [cytosol] + Phosphate [cytosol]
   Genes: HOBPFJ_00531 or HOBPFJ_00532 or HOBPFJ_00533 or (HOBPFJ_00531 and HOBPFJ_00533) or (HOBPFJ_00569 and HOBPFJ_00751)

80. Maltose transport via PEP:Pyr PTS
   Maltose [extracellular space] + Phosphoenolpyruvate [cytosol] → Maltose 6'-phosphate [cytosol] + Pyruvate [cytosol]
   Genes: HOBPFJ_03494

81. D-Malate transport (transport mechanism unknown - evidence from biolog data)
   D-Malate [extracellular space] ⇌ D-Malate [cytosol]

82. MAN1P transport inout via proton symport
   H+ [extracellular space] + D-Mannose 1-phosphate [extracellular space] ⇌ H+ [cytosol] + D-Mannose 1-phosphate [cytosol]

83. D-mannose transport via PEP:Pyr PTS
   D-Mannose [extracellular space] + Phosphoenolpyruvate [cytosol] → D-Mannose 6-phosphate [cytosol] + Pyruvate [cytosol]
   Genes: HOBPFJ_03494

84. Melibiose transport (transport mechanism unknown - evidence from biolog data)
   Melibiose [extracellular space] ⇌ Melibiose [cytosol]

85. D-methionine transport via ABC system
   ATP [cytosol] + H2O [cytosol] + D-Methionine [extracellular space] → ADP [cytosol] + H+ [cytosol] + D-Methionine [cytosol] + Phosphate [cytosol]
   Genes: HOBPFJ_01411 or HOBPFJ_03454

86. L methionine R oxide transport via ABC system
   ATP [cytosol] + H2O [cytosol] + L methionine R oxide [extracellular space] → ADP [cytosol] + H+ [cytosol] + L methionine R oxide [cytosol] + Phosphate [cytosol]
   Genes: HOBPFJ_01411 or HOBPFJ_03454

87. L methionine S oxide transport via ABC system
   ATP [cytosol] + H2O [cytosol] + L Methionine S oxide [extracellular space] → ADP [cytosol] + H+ [cytosol] + L Methionine S oxide [cytosol] + Phosphate [cytosol]
   Genes: HOBPFJ_01411 or HOBPFJ_03454

88. L-methionine transport via ABC system
   ATP [cytosol] + H2O [cytosol] + L-Methionine [extracellular space] → ADP [cytosol] + H+ [cytosol] + L-Methionine [cytosol] + Phosphate [cytosol]
   Genes: HOBPFJ_00168 or HOBPFJ_01310 or HOBPFJ_01411 or HOBPFJ_03454 or HOBPFJ_04165

89. D-Mannitol 1-phosphate transport (transport mechanism unknown - evidence from biolog data)
   D-Mannitol 1-phosphate [extracellular space] ⇌ D-Mannitol 1-phosphate [cytosol]

90. Mannitol transport via PEP:Pyr PTS
   D-Mannitol [extracellular space] + Phosphoenolpyruvate [cytosol] → D-Mannitol 1-phosphate [cytosol] + Pyruvate [cytosol]
   Genes: HOBPFJ_03494

91. Manganese transport via ABC system, EC 3.6.3.35
   ATP [cytosol] + H2O [cytosol] + Manganese [extracellular space] → ADP [cytosol] + H+ [cytosol] + Manganese [cytosol] + Phosphate [cytosol]
   Genes: HOBPFJ_03147 or (HOBPFJ_03765 and HOBPFJ_03766) or (HOBPFJ_03766 and HOBPFJ_03767)

92. Manganese transport in via proton symport
   H+ [extracellular space] + Manganese [extracellular space] → H+ [cytosol] + Manganese [cytosol]
   Genes: HOBPFJ_01527

93. Molybdate transport via ABC system, EC 3.6.3.29
   ATP [cytosol] + H2O [cytosol] + Molybdate [extracellular space] → ADP [cytosol] + H+ [cytosol] + Molybdate [cytosol] + Phosphate [cytosol]
   Genes: HOBPFJ_00926 or HOBPFJ_03529

94. Methanesulfonate transport via ABC system
   ATP [cytosol] + H2O [cytosol] + Methanesulfonate [extracellular space] → ADP [cytosol] + H+ [cytosol] + Methanesulfonate [cytosol] + Phosphate [cytosol]
   Genes: HOBPFJ_00218

95. Nickel transport via ABC system, EC 3.6.3.24
   ATP [cytosol] + H2O [cytosol] + Nickel [extracellular space] → ADP [cytosol] + H+ [cytosol] + Nickel [cytosol] + Phosphate [cytosol]
   Genes: HOBPFJ_05374

96. Octadecanoate transport via proton symport
   H+ [periplasm] + Octadecanoate (n-C18:0) [periplasm] → H+ [cytosol] + Octadecanoate (n-C18:0) [cytosol]
   Genes: HOBPFJ_05343

97. Octadecenoate transport via proton symport
   H+ [periplasm] + Octadecenoate (n-C18:1) [periplasm] → H+ [cytosol] + Octadecenoate (n-C18:1) [cytosol]
   Genes: HOBPFJ_05343

98. Phosphate transport via ABC system, EC 3.6.3.27
   ATP [cytosol] + H2O [cytosol] + Phosphate [extracellular space] → ADP [cytosol] + H+ [cytosol] + 2 Phosphate [cytosol]
   Genes: HOBPFJ_01180 or HOBPFJ_01670 or HOBPFJ_03719

99. Phosphate transport in/out via three Na+ symporter
   3 Sodium [extracellular space] + Phosphate [extracellular space] → 3 Sodium [cytosol] + Phosphate [cytosol]
   Genes: HOBPFJ_04669

100. L-proline transport via ABC system
   ATP [cytosol] + H2O [cytosol] + L-Proline [extracellular space] → ADP [cytosol] + H+ [cytosol] + Phosphate [cytosol] + L-Proline [cytosol]
   Genes: HOBPFJ_00168 or HOBPFJ_01310 or HOBPFJ_01411 or HOBPFJ_04165 or HOBPFJ_05254 or (HOBPFJ_04150 and HOBPFJ_04151) or (HOBPFJ_01029 and HOBPFJ_04150 and HOBPFJ_04151)

101. Putrescine transport via ABC system, EC 3.6.3.31
   ATP [cytosol] + H2O [cytosol] + Putrescine [extracellular space] → ADP [cytosol] + H+ [cytosol] + Phosphate [cytosol] + Putrescine [cytosol]
   Genes: HOBPFJ_00230 or HOBPFJ_00232 or HOBPFJ_00401 or HOBPFJ_01505 or HOBPFJ_03227 or HOBPFJ_03521 or HOBPFJ_04987 or (HOBPFJ_00401 and HOBPFJ_01506) or (HOBPFJ_00401 and HOBPFJ_00568 and HOBPFJ_01506)

102. L-Rhamnose transport (transport mechanism unknown - evidence from biolog data)
   L-Rhamnose [extracellular space] ⇌ L-Rhamnose [cytosol]

103. L-rhamnose transport (ATP-dependent)
   ATP [cytosol] + H2O [cytosol] + L-Rhamnose [extracellular space] → ADP [cytosol] + H+ [cytosol] + Phosphate [cytosol] + L-Rhamnose [cytosol]
   Genes: HOBPFJ_01432 and HOBPFJ_05375

104. SALCt
   Salicylate [extracellular space] ⇌ Salicylate [cytosol]

105. L-serine transport via ABC system (periplasm)
   ATP [cytosol] + H2O [cytosol] + L-Serine [periplasm] → ADP [cytosol] + H+ [cytosol] + Phosphate [cytosol] + L-Serine [cytosol]
   Genes: HOBPFJ_01734

106. SKMt2
   H+ [extracellular space] + Shikimate [extracellular space] → H+ [cytosol] + Shikimate [cytosol]
   Genes: HOBPFJ_02658

107. Sulfate transport in via proton symport
   H+ [extracellular space] + Sulfate [extracellular space] → H+ [cytosol] + Sulfate [cytosol]
   Genes: HOBPFJ_00224 or HOBPFJ_02841

108. Spermidine transport via ABC system, EC 3.6.3.31
   ATP [cytosol] + H2O [cytosol] + Spermidine [extracellular space] → ADP [cytosol] + H+ [cytosol] + Phosphate [cytosol] + Spermidine [cytosol]
   Genes: HOBPFJ_00232 or HOBPFJ_00401 or HOBPFJ_01505 or (HOBPFJ_00401 and HOBPFJ_00568 and HOBPFJ_01506)

109. Sucrose ABC transporter (periplasm)
   ATP [cytosol] + H2O [cytosol] + Sucrose [periplasm] → ADP [cytosol] + H+ [cytosol] + Phosphate [cytosol] + Sucrose [cytosol]
   Genes: HOBPFJ_00533 and HOBPFJ_00569

110. Sucrose transport via PEP:Pyr PTS
   Phosphoenolpyruvate [cytosol] + Sucrose [extracellular space] → Pyruvate [cytosol] + Sucrose 6-phosphate [cytosol]
   Genes: HOBPFJ_03494

111. Sulfoacetate transport via ABC system
   ATP [cytosol] + H2O [cytosol] + Sulfoacetate [extracellular space] → ADP [cytosol] + H+ [cytosol] + Phosphate [cytosol] + Sulfoacetate [cytosol]
   Genes: HOBPFJ_00218

112. Sulfate transport via ABC system, EC 3.6.3.25
   ATP [cytosol] + H2O [cytosol] + Sulfate [extracellular space] → ADP [cytosol] + H+ [cytosol] + Phosphate [cytosol] + Sulfate [cytosol]
   Genes: HOBPFJ_01505 or HOBPFJ_03486 or HOBPFJ_03529 or HOBPFJ_04006

113. Taurine transport via ABC system, EC 3.6.3.36
   ATP [cytosol] + H2O [cytosol] + Taurine [extracellular space] → ADP [cytosol] + H+ [cytosol] + Phosphate [cytosol] + Taurine [cytosol]
   Genes: HOBPFJ_00218 or (HOBPFJ_00218 and HOBPFJ_03950)

114. Trehalose  transport via ABC system
   ATP [cytosol] + H2O [cytosol] + Trehalose [extracellular space] → ADP [cytosol] + H+ [cytosol] + Phosphate [cytosol] + Trehalose [cytosol]
   Genes: HOBPFJ_00531 and HOBPFJ_00533

115. Trehalose transport via PEP:Pyr PTS, EC 2.7.1.69
   Phosphoenolpyruvate [cytosol] + Trehalose [extracellular space] → Pyruvate [cytosol] + Alpha,alpha'-Trehalose 6-phosphate [cytosol]
   Genes: HOBPFJ_03494

116. Thiosulfate permease
   H+ [extracellular space] + Thiosulfate [extracellular space] → H+ [cytosol] + Thiosulfate [cytosol]
   Genes: HOBPFJ_01950

117. Thiosulfate transport via ABC system, EC 3.6.3.25
   ATP [cytosol] + H2O [cytosol] + Thiosulfate [extracellular space] → ADP [cytosol] + H+ [cytosol] + Phosphate [cytosol] + Thiosulfate [cytosol]
   Genes: HOBPFJ_01505 or HOBPFJ_03529

118. Tetracyline/H+ Antiport
   H+ [extracellular space] + Tetracycline [cytosol] → H+ [cytosol] + Tetracycline [extracellular space]
   Genes: HOBPFJ_03146

119. Uracil transport in via proton symport
   H+ [extracellular space] + Uracil [extracellular space] → H+ [cytosol] + Uracil [cytosol]
   Genes: HOBPFJ_04148

120. L-valine transport via ABC system
   ATP [cytosol] + H2O [cytosol] + L-Valine [extracellular space] → ADP [cytosol] + H+ [cytosol] + Phosphate [cytosol] + L-Valine [cytosol]
   Genes: HOBPFJ_00168 or HOBPFJ_01310 or HOBPFJ_01411 or HOBPFJ_04165 or (HOBPFJ_01732 and HOBPFJ_01735)

121. L valine reversible transport via proton symport
   H+ [extracellular space] + L-Valine [extracellular space] → H+ [cytosol] + L-Valine [cytosol]
   Genes: HOBPFJ_01077

122. Xanthine transport in via proton symport
   H+ [extracellular space] + Xanthine [extracellular space] → H+ [cytosol] + Xanthine [cytosol]
   Genes: HOBPFJ_02257

123. D-xylose transport via ABC system
   ATP [cytosol] + H2O [cytosol] + D-Xylose [extracellular space] → ADP [cytosol] + H+ [cytosol] + Phosphate [cytosol] + D-Xylose [cytosol]
   Genes: HOBPFJ_01432 or HOBPFJ_01747

124. D-xylose transport in via proton symport
   H+ [extracellular space] + D-Xylose [extracellular space] → H+ [cytosol] + D-Xylose [cytosol]
   Genes: HOBPFJ_02479

125. Zinc transport via ABC system, EC 3.6.3.5
   ATP [cytosol] + H2O [cytosol] + Zinc [extracellular space] → ADP [cytosol] + H+ [cytosol] + Phosphate [cytosol] + Zinc [cytosol]
   Genes: HOBPFJ_00812 or HOBPFJ_03765 or HOBPFJ_05314

126. Acetoin transport via ABC system
   R Acetoin [extracellular space] + ATP [cytosol] + H2O [cytosol] → R Acetoin [cytosol] + ADP [cytosol] + H+ [cytosol] + Phosphate [cytosol]
   Genes: HOBPFJ_05458 or (HOBPFJ_01627 and HOBPFJ_05336)

127. Acetoin efflux  via ABC system
   R Acetoin [cytosol] + ATP [cytosol] + H2O [cytosol] → R Acetoin [extracellular space] + ADP [cytosol] + H+ [cytosol] + Phosphate [cytosol]
   Genes: HOBPFJ_01627 and HOBPFJ_05336

128. Calcium transport inout via proton antiporter
   Calcium [cytosol] + H+ [extracellular space] → Calcium [extracellular space] + H+ [cytosol]
   Genes: HOBPFJ_04462

129. Citrate transport in via Ca complex
   Calcium [extracellular space] + Citrate [extracellular space] + H+ [extracellular space] → Calcium [cytosol] + Citrate [cytosol] + H+ [cytosol]
   Genes: HOBPFJ_02012

130. Citrate transport in via Mg complex
   Citrate [extracellular space] + H+ [extracellular space] + Magnesium [extracellular space] → Citrate [cytosol] + H+ [cytosol] + Magnesium [cytosol]
   Genes: HOBPFJ_02012

131. Magnesium transport in/out via permease (no H+)
   Magnesium [cytosol] ⇌ Magnesium [extracellular space]
   Genes: HOBPFJ_00763 or HOBPFJ_02293 or HOBPFJ_02460

132. Isocitrate transport in via Mg complex
   H+ [extracellular space] + Isocitrate [extracellular space] + Magnesium [extracellular space] → H+ [cytosol] + Isocitrate [cytosol] + Magnesium [cytosol]
   Genes: HOBPFJ_02012

133. Citrate transport in via Co complex
   Citrate [extracellular space] + Co2+ [extracellular space] + H+ [extracellular space] → Citrate [cytosol] + Co2+ [cytosol] + H+ [cytosol]
   Genes: HOBPFJ_02012

134. Cobalt (Co+2) transport via diffusion (extracellular to cytoplasm)
   Co2+ [cytosol] ⇌ Co2+ [extracellular space]
   Genes: HOBPFJ_02460

135. Cobalt transport via ABC system
   ATP [cytosol] + Co2+ [extracellular space] + H2O [cytosol] → ADP [cytosol] + Co2+ [cytosol] + H+ [cytosol] + Phosphate [cytosol]
   Genes: HOBPFJ_02973

136. Copper transport via ABC system, EC 3.6.3.4
   ATP [cytosol] + Copper [extracellular space] + H2O [cytosol] → ADP [cytosol] + Copper [cytosol] + H+ [cytosol] + Phosphate [cytosol]
   Genes: HOBPFJ_02228

137. Copper export via ATPase, EC 3.6.3.4
   ATP [cytosol] + Copper [cytosol] + H2O [cytosol] → ADP [cytosol] + Copper [extracellular space] + H+ [cytosol] + Phosphate [cytosol]
   Genes: HOBPFJ_02228 or HOBPFJ_04454

138. D-ribose transport via ABC system, EC 3.6.3.17
   ATP [cytosol] + H2O [cytosol] + D-Ribose [extracellular space] → ADP [cytosol] + H+ [cytosol] + Phosphate [cytosol] + D-Ribose [cytosol]
   Genes: HOBPFJ_00622 or (HOBPFJ_00531 and HOBPFJ_00533) or (HOBPFJ_00550 and HOBPFJ_00621) or (HOBPFJ_00569 and HOBPFJ_00751) or (HOBPFJ_00620 and HOBPFJ_00622) or (HOBPFJ_00621 and HOBPFJ_01129) or (HOBPFJ_00548 and HOBPFJ_00550 and HOBPFJ_01128) or (HOBPFJ_00549 and HOBPFJ_00550 and HOBPFJ_00621)

139. D ribose transport out via ABC system
   ATP [cytosol] + H2O [cytosol] + D-Ribose [cytosol] → ADP [cytosol] + H+ [cytosol] + Phosphate [cytosol] + D-Ribose [extracellular space]
   Genes: HOBPFJ_00549 and HOBPFJ_00550 and HOBPFJ_00621

Subsystem: Transport